Metabolic pathways - Rathayibacter tritici (part 1 of 6)
KEGG pathway rtn01100
Organism: Rathayibacter tritici (Prokaryotes > Bacteria > Actinomycetota > Rathayibacter)
The steps and any description are KEGG's general ones. This genome's genes are matched to them by orthology.
Only part of this genome's gene assignments is listed here.
Class: Pathway map

Citrate cycle (TCA cycle, Krebs cycle) (module M00009, complete in this genome)
1) Acetyl-CoA + Oxaloacetate <=> Citrate. Citrate + CoA <=> Acetyl-CoA + H2O + Oxaloacetate (R00351, EC 2.3.3.1, 2.3.3.5). Catalysed by citrate synthase: A6122_1774; 2-methylcitrate synthase: A6122_1423.
2) Citrate <=> Isocitrate. Citrate <=> cis-Aconitate + H2O (R01325, EC 4.2.1.3). Catalysed by aconitate hydratase A / 2-methylisocitrate dehydratase: A6122_1359. Then: Isocitrate <=> cis-Aconitate + H2O (R01900, EC 4.2.1.3). Catalysed by aconitate hydratase A / 2-methylisocitrate dehydratase: A6122_1359. Alternatively: Citrate <=> Isocitrate (R01324, EC 4.2.1.3). Catalysed by aconitate hydratase A / 2-methylisocitrate dehydratase: A6122_1359.
3) Isocitrate <=> 2-Oxoglutarate. Isocitrate + NADP+ <=> Oxalosuccinate + NADPH + H+ (R01899, EC 1.1.1.42). Catalysed by isocitrate dehydrogenase: A6122_0691. Then: Oxalosuccinate <=> 2-Oxoglutarate + CO2 (R00268, EC 1.1.1.42). Catalysed by isocitrate dehydrogenase: A6122_0691. Alternatively: Isocitrate + NADP+ <=> 2-Oxoglutarate + CO2 + NADPH + H+ (R00267, EC 1.1.1.42). Catalysed by isocitrate dehydrogenase: A6122_0691.
4) 2-Oxoglutarate + Enzyme N6-(lipoyl)lysine => [Dihydrolipoyllysine-residue succinyltransferase] S-succinyldihydrolipoyllysine. 2-Oxoglutarate + Thiamin diphosphate <=> 3-Carboxy-1-hydroxypropyl-ThPP + CO2 (R00621, EC 1.2.4.2). Catalysed by multifunctional 2-oxoglutarate metabolism enzyme: A6122_1876. Then: 3-Carboxy-1-hydroxypropyl-ThPP + Enzyme N6-(lipoyl)lysine <=> [Dihydrolipoyllysine-residue succinyltransferase] S-succinyldihydrolipoyllysine + Thiamin diphosphate (R03316, EC 1.2.4.2). Catalysed by multifunctional 2-oxoglutarate metabolism enzyme: A6122_1876. Alternatively: 2-Oxoglutarate + Enzyme N6-(lipoyl)lysine <=> [Dihydrolipoyllysine-residue succinyltransferase] S-succinyldihydrolipoyllysine + CO2 (R01700, EC 1.2.4.2). Catalysed by multifunctional 2-oxoglutarate metabolism enzyme: A6122_1876.
5) [Dihydrolipoyllysine-residue succinyltransferase] S-succinyldihydrolipoyllysine => Succinyl-CoA + Enzyme N6-(dihydrolipoyl)lysine. Succinyl-CoA + Enzyme N6-(dihydrolipoyl)lysine <=> CoA + [Dihydrolipoyllysine-residue succinyltransferase] S-succinyldihydrolipoyllysine (R02570, EC 2.3.1.61). Catalysed by multifunctional 2-oxoglutarate metabolism enzyme: A6122_1876.
6) Enzyme N6-(dihydrolipoyl)lysine <=> Enzyme N6-(lipoyl)lysine. Enzyme N6-(dihydrolipoyl)lysine + NAD+ <=> Enzyme N6-(lipoyl)lysine + NADH + H+ (R07618, EC 1.8.1.4). Catalysed by dihydrolipoyl dehydrogenase: A6122_0163, A6122_1376.
7) Succinyl-CoA <=> Succinate. ATP + Succinate + CoA <=> ADP + Orthophosphate + Succinyl-CoA (R00405, EC 6.2.1.5). Catalysed by succinyl-CoA synthetase alpha subunit: A6122_0670; succinyl-CoA synthetase beta subunit: A6122_0669.
8) Succinate <=> Fumarate. Quinone + Succinate <=> Hydroquinone + Fumarate (R02164, EC 1.3.5.1). Catalysed by succinate dehydrogenase flavoprotein subunit: A6122_1970; succinate dehydrogenase iron-sulfur subunit: A6122_1971; succinate dehydrogenase cytochrome b subunit: A6122_1968; succinate dehydrogenase membrane anchor subunit: A6122_1969.
9) Fumarate <=> (S)-Malate. (S)-Malate <=> Fumarate + H2O (R01082, EC 4.2.1.2). Catalysed by fumarate hydratase, class II: A6122_1826.
10) (S)-Malate <=> Oxaloacetate. (S)-Malate + NAD+ <=> Oxaloacetate + NADH + H+ (R00342, EC 1.1.1.37). Catalysed by malate dehydrogenase: A6122_2499. Alternatively: (S)-Malate + Quinone <=> Oxaloacetate + Hydroquinone (R00361, EC 1.1.5.4). Catalysed by malate dehydrogenase (quinone): A6122_2161.

Pentose phosphate pathway (Pentose phosphate cycle) (module M00004, complete in this genome)
1) beta-D-Glucose 6-phosphate <=> D-Glucono-1,5-lactone 6-phosphate. beta-D-Glucose 6-phosphate + NADP+ <=> D-Glucono-1,5-lactone 6-phosphate + NADPH + H+ (R02736, EC 1.1.1.363, 1.1.1.49). Catalysed by glucose-6-phosphate 1-dehydrogenase: A6122_0903, A6122_1094, A6122_1249, A6122_2892. Alternatively: beta-D-Glucose 6-phosphate + NAD+ <=> D-Glucono-1,5-lactone 6-phosphate + NADH + H+ (R10907, EC 1.1.1.363). Catalysed by glucose-6-phosphate 1-dehydrogenase: A6122_0903, A6122_1094, A6122_1249, A6122_2892.
2) D-Glucono-1,5-lactone 6-phosphate <=> 6-Phospho-D-gluconate. D-Glucono-1,5-lactone 6-phosphate + H2O <=> 6-Phospho-D-gluconate (R02035, EC 3.1.1.31). Catalysed by 6-phosphogluconolactonase: A6122_1247.
3) 6-Phospho-D-gluconate <=> D-Ribulose 5-phosphate. 6-Phospho-D-gluconate + NADP+ <=> D-Ribulose 5-phosphate + CO2 + NADPH + H+ (R01528, EC 1.1.1.44). Catalysed by 6-phosphogluconate dehydrogenase: A6122_0809. Alternatively: 6-Phospho-D-gluconate + NAD+ <=> D-Ribulose 5-phosphate + CO2 + NADH + H+ (R10221, EC 1.1.1.343). Catalysed by 6-phosphogluconate dehydrogenase: A6122_0809.
4) D-Ribulose 5-phosphate <=> D-Xylulose 5-phosphate (R01529, EC 5.1.3.1). Catalysed by ribulose-phosphate 3-epimerase: A6122_1205.
5) From the product of step 3: D-Ribulose 5-phosphate <=> D-Ribose 5-phosphate. D-Ribose 5-phosphate <=> D-Ribulose 5-phosphate (R01056, EC 5.3.1.6). Catalysed by ribose 5-phosphate isomerase B: A6122_1420.
6) D-Ribose 5-phosphate + D-Xylulose 5-phosphate <=> Sedoheptulose 7-phosphate + D-Glyceraldehyde 3-phosphate. Sedoheptulose 7-phosphate + D-Glyceraldehyde 3-phosphate <=> D-Ribose 5-phosphate + D-Xylulose 5-phosphate (R01641, EC 2.2.1.1). Catalysed by transketolase: A6122_1252.
7) Sedoheptulose 7-phosphate + D-Glyceraldehyde 3-phosphate <=> D-Erythrose 4-phosphate + D-Fructose 6-phosphate (R08575, EC 2.2.1.2). Catalysed by transaldolase: A6122_1251.
8) D-Erythrose 4-phosphate + D-Xylulose 5-phosphate <=> D-Fructose 6-phosphate + D-Glyceraldehyde 3-phosphate. D-Fructose 6-phosphate + D-Glyceraldehyde 3-phosphate <=> D-Erythrose 4-phosphate + D-Xylulose 5-phosphate (R01067, EC 2.2.1.1). Catalysed by transketolase: A6122_1252.
9) D-Fructose 6-phosphate <=> alpha-D-Glucose 6-phosphate. alpha-D-Glucose 6-phosphate <=> D-Fructose 6-phosphate (R13199, EC 5.3.1.9). Catalysed by glucose-6-phosphate isomerase: A6122_1250.
10) alpha-D-Glucose 6-phosphate <=> beta-D-Glucose 6-phosphate (R02739, EC 5.3.1.9). Catalysed by glucose-6-phosphate isomerase: A6122_1250.

Valine/isoleucine biosynthesis, pyruvate => valine / 2-oxobutanoate => isoleucine (module M00019, complete in this genome)
1) Pyruvate <=> (S)-2-Acetolactate. (S)-2-Acetolactate + CO2 <=> 2 Pyruvate (R00226, EC 2.2.1.6). Catalysed by acetolactate synthase I/II/III large subunit: A6122_0910, A6122_2780; acetolactate synthase I/III small subunit: A6122_0911.
2) (S)-2-Acetolactate <=> 3-Hydroxy-3-methyl-2-oxobutanoic acid (R05071, EC 1.1.1.86). Catalysed by ketol-acid reductoisomerase: A6122_0912.
3) 3-Hydroxy-3-methyl-2-oxobutanoic acid => (R)-2,3-Dihydroxy-3-methylbutanoate. (R)-2,3-Dihydroxy-3-methylbutanoate + NADP+ <=> 3-Hydroxy-3-methyl-2-oxobutanoic acid + NADPH + H+ (R04440, EC 1.1.1.86). Catalysed by ketol-acid reductoisomerase: A6122_0912.
  Alternative to steps 2-3: (S)-2-Acetolactate => (R)-2,3-Dihydroxy-3-methylbutanoate. (R)-2,3-Dihydroxy-3-methylbutanoate + NADP+ <=> (S)-2-Acetolactate + NADPH + H+ (R04439, EC 1.1.1.86). Catalysed by ketol-acid reductoisomerase: A6122_0912.
4) (R)-2,3-Dihydroxy-3-methylbutanoate <=> 3-Methyl-2-oxobutanoic acid. (R)-2,3-Dihydroxy-3-methylbutanoate <=> 3-Methyl-2-oxobutanoic acid + H2O (R04441, EC 4.2.1.9). Catalysed by dihydroxy-acid dehydratase: A6122_0909.
5) 3-Methyl-2-oxobutanoic acid <=> L-Valine. L-Valine + 2-Oxoglutarate <=> 3-Methyl-2-oxobutanoic acid + L-Glutamate (R01214, EC 2.6.1.42). Catalysed by branched-chain amino acid aminotransferase: A6122_0931.
6) New starting compound: 2-Oxobutanoate <=> (S)-2-Aceto-2-hydroxybutanoate. Pyruvate + 2-Oxobutanoate <=> (S)-2-Aceto-2-hydroxybutanoate + CO2 (R08648, EC 2.2.1.6). Catalysed by acetolactate synthase I/II/III large subunit: A6122_0910, A6122_2780; acetolactate synthase I/III small subunit: A6122_0911.
7) (S)-2-Aceto-2-hydroxybutanoate <=> (R)-3-Hydroxy-3-methyl-2-oxopentanoate (R05069, EC 1.1.1.86). Catalysed by ketol-acid reductoisomerase: A6122_0912.
8) (R)-3-Hydroxy-3-methyl-2-oxopentanoate => (R)-2,3-Dihydroxy-3-methylpentanoate. (R)-2,3-Dihydroxy-3-methylpentanoate + NADP+ <=> (R)-3-Hydroxy-3-methyl-2-oxopentanoate + NADPH + H+ (R05068, EC 1.1.1.86). Catalysed by ketol-acid reductoisomerase: A6122_0912.
9) (R)-2,3-Dihydroxy-3-methylpentanoate <=> (S)-3-Methyl-2-oxopentanoic acid. (R)-2,3-Dihydroxy-3-methylpentanoate <=> (S)-3-Methyl-2-oxopentanoic acid + H2O (R05070, EC 4.2.1.9). Catalysed by dihydroxy-acid dehydratase: A6122_0909.
10) (S)-3-Methyl-2-oxopentanoic acid <=> L-Isoleucine. L-Isoleucine + 2-Oxoglutarate <=> (S)-3-Methyl-2-oxopentanoic acid + L-Glutamate (R02199, EC 2.6.1.42). Catalysed by branched-chain amino acid aminotransferase: A6122_0931.

Histidine biosynthesis, PRPP => histidine (module M00026, complete in this genome)
1) 5-Phospho-alpha-D-ribose 1-diphosphate <=> 1-(5-Phospho-D-ribosyl)-ATP. 1-(5-Phospho-D-ribosyl)-ATP + Diphosphate <=> ATP + 5-Phospho-alpha-D-ribose 1-diphosphate (R01071, EC 2.4.2.17). Catalysed by ATP phosphoribosyltransferase: A6122_1207.
2) 1-(5-Phospho-D-ribosyl)-ATP <=> Phosphoribosyl-AMP. 1-(5-Phospho-D-ribosyl)-ATP + H2O <=> Phosphoribosyl-AMP + Diphosphate (R04035, EC 3.6.1.31). Catalysed by phosphoribosyl-ATP pyrophosphohydrolase: A6122_1206.
3) Phosphoribosyl-AMP <=> 5-(5-Phospho-D-ribosylaminoformimino)-1-(5-phosphoribosyl)-imidazole-4-carboxamide. Phosphoribosyl-AMP + H2O <=> 5-(5-Phospho-D-ribosylaminoformimino)-1-(5-phosphoribosyl)-imidazole-4-carboxamide (R04037, EC 3.5.4.19). Catalysed by phosphoribosyl-AMP cyclohydrolase: A6122_1209.
4) 5-(5-Phospho-D-ribosylaminoformimino)-1-(5-phosphoribosyl)-imidazole-4-carboxamide <=> N-(5'-Phospho-D-1'-ribulosylformimino)-5-amino-1-(5''-phospho-D-ribosyl)-4-imidazolecarboxamide (R04640, EC 5.3.1.16). Catalysed by phosphoribosyl isomerase A: A6122_1013.
5) N-(5'-Phospho-D-1'-ribulosylformimino)-5-amino-1-(5''-phospho-D-ribosyl)-4-imidazolecarboxamide <=> D-erythro-1-(Imidazol-4-yl)glycerol 3-phosphate. N-(5'-Phospho-D-1'-ribulosylformimino)-5-amino-1-(5''-phospho-D-ribosyl)-4-imidazolecarboxamide + L-Glutamine <=> D-erythro-1-(Imidazol-4-yl)glycerol 3-phosphate + 1-(5'-Phosphoribosyl)-5-amino-4-imidazolecarboxamide + L-Glutamate (R04558, EC 4.3.2.10). Catalysed by imidazole glycerol-phosphate synthase subunit HisF: A6122_1208; imidazole glycerol-phosphate synthase subunit HisH: A6122_1012.
6) D-erythro-1-(Imidazol-4-yl)glycerol 3-phosphate <=> 3-(Imidazol-4-yl)-2-oxopropyl phosphate. D-erythro-1-(Imidazol-4-yl)glycerol 3-phosphate <=> 3-(Imidazol-4-yl)-2-oxopropyl phosphate + H2O (R03457, EC 4.2.1.19). Catalysed by imidazoleglycerol-phosphate dehydratase: A6122_1011.
7) 3-(Imidazol-4-yl)-2-oxopropyl phosphate <=> L-Histidinol phosphate. L-Histidinol phosphate + 2-Oxoglutarate <=> 3-(Imidazol-4-yl)-2-oxopropyl phosphate + L-Glutamate (R03243, EC 2.6.1.9). Catalysed by histidinol-phosphate aminotransferase: A6122_0275, A6122_1010.
8) L-Histidinol phosphate <=> L-Histidinol. L-Histidinol phosphate + H2O <=> L-Histidinol + Orthophosphate (R03013, EC 3.1.3.15). Catalysed by histidinol-phosphatase: A6122_0897.
9) L-Histidinol <=> L-Histidinal. L-Histidinol + NAD+ <=> L-Histidinal + NADH + H+ (R03012, EC 1.1.1.23). Catalysed by histidinol dehydrogenase: A6122_1131.
10) L-Histidinal <=> L-Histidine. L-Histidinal + H2O + NAD+ <=> L-Histidine + NADH + H+ (R01163, EC 1.1.1.23). Catalysed by histidinol dehydrogenase: A6122_1131.

Lysine biosynthesis, succinyl-DAP pathway, aspartate => lysine (module M00016, complete in this genome)
1) L-Aspartate <=> 4-Phospho-L-aspartate. ATP + L-Aspartate <=> ADP + 4-Phospho-L-aspartate (R00480, EC 2.7.2.4). Catalysed by aspartate kinase: A6122_2163.
2) 4-Phospho-L-aspartate <=> L-Aspartate 4-semialdehyde. L-Aspartate 4-semialdehyde + Orthophosphate + NADP+ <=> 4-Phospho-L-aspartate + NADPH + H+ (R02291, EC 1.2.1.11). Catalysed by aspartate-semialdehyde dehydrogenase: A6122_2162.
3) L-Aspartate 4-semialdehyde <=> (2S,4S)-4-Hydroxy-2,3,4,5-tetrahydrodipicolinate. L-Aspartate 4-semialdehyde + Pyruvate <=> (2S,4S)-4-Hydroxy-2,3,4,5-tetrahydrodipicolinate + H2O (R10147, EC 4.3.3.7). Catalysed by 4-hydroxy-tetrahydrodipicolinate synthase: A6122_0992, A6122_1321.
4) (2S,4S)-4-Hydroxy-2,3,4,5-tetrahydrodipicolinate <=> 2,3,4,5-Tetrahydrodipicolinate. 2,3,4,5-Tetrahydrodipicolinate + NAD+ + H2O <=> (2S,4S)-4-Hydroxy-2,3,4,5-tetrahydrodipicolinate + NADH + H+ (R04198, EC 1.17.1.8). Catalysed by 4-hydroxy-tetrahydrodipicolinate reductase: A6122_0985. Alternatively: 2,3,4,5-Tetrahydrodipicolinate + NADP+ + H2O <=> (2S,4S)-4-Hydroxy-2,3,4,5-tetrahydrodipicolinate + NADPH + H+ (R04199, EC 1.17.1.8). Catalysed by 4-hydroxy-tetrahydrodipicolinate reductase: A6122_0985.
5) 2,3,4,5-Tetrahydrodipicolinate <=> N-Succinyl-2-L-amino-6-oxoheptanedioate. Succinyl-CoA + 2,3,4,5-Tetrahydrodipicolinate + H2O <=> CoA + N-Succinyl-2-L-amino-6-oxoheptanedioate (R04365, EC 2.3.1.117). Catalysed by 2,3,4,5-tetrahydropyridine-2,6-dicarboxylate N-succinyltransferase: A6122_1773.
6) N-Succinyl-2-L-amino-6-oxoheptanedioate <=> N-Succinyl-LL-2,6-diaminoheptanedioate. N-Succinyl-LL-2,6-diaminoheptanedioate + 2-Oxoglutarate <=> N-Succinyl-2-L-amino-6-oxoheptanedioate + L-Glutamate (R04475, EC 2.6.1.17). Catalysed by acetylornithine/N-succinyldiaminopimelate aminotransferase: A6122_1029; N-succinyldiaminopimelate aminotransferase: A6122_0866.
7) N-Succinyl-LL-2,6-diaminoheptanedioate <=> LL-2,6-Diaminoheptanedioate. N-Succinyl-LL-2,6-diaminoheptanedioate + H2O <=> Succinate + LL-2,6-Diaminoheptanedioate (R02734, EC 3.5.1.18). Catalysed by succinyl-diaminopimelate desuccinylase: A6122_1772.
8) LL-2,6-Diaminoheptanedioate <=> meso-2,6-Diaminoheptanedioate (R02735, EC 5.1.1.7). Catalysed by diaminopimelate epimerase: A6122_1003.
9) meso-2,6-Diaminoheptanedioate <=> L-Lysine. meso-2,6-Diaminoheptanedioate <=> L-Lysine + CO2 (R00451, EC 4.1.1.20). Catalysed by diaminopimelate decarboxylase: A6122_1755.

C5 isoprenoid biosynthesis, non-mevalonate pathway (module M00096, complete in this genome)
1) D-Glyceraldehyde 3-phosphate + Pyruvate <=> 1-Deoxy-D-xylulose 5-phosphate. Pyruvate + D-Glyceraldehyde 3-phosphate <=> 1-Deoxy-D-xylulose 5-phosphate + CO2 (R05636, EC 2.2.1.7). Catalysed by 1-deoxy-D-xylulose-5-phosphate synthase: A6122_1358.
2) 1-Deoxy-D-xylulose 5-phosphate <=> 2-C-Methyl-D-erythritol 4-phosphate. 2-C-Methyl-D-erythritol 4-phosphate + NADP+ <=> 1-Deoxy-D-xylulose 5-phosphate + NADPH + H+ (R05688, EC 1.1.1.267). Catalysed by 1-deoxy-D-xylulose-5-phosphate reductoisomerase: A6122_1700.
3) 2-C-Methyl-D-erythritol 4-phosphate <=> 4-(Cytidine 5'-diphospho)-2-C-methyl-D-erythritol. 2-C-Methyl-D-erythritol 4-phosphate + CTP <=> 4-(Cytidine 5'-diphospho)-2-C-methyl-D-erythritol + Diphosphate (R05633, EC 2.7.7.60). Catalysed by 2-C-methyl-D-erythritol 4-phosphate cytidylyltransferase / 2-C-methyl-D-erythritol 2,4-cyclodiphosphate synthase: A6122_0736.
4) 4-(Cytidine 5'-diphospho)-2-C-methyl-D-erythritol <=> 2-Phospho-4-(cytidine 5'-diphospho)-2-C-methyl-D-erythritol. 4-(Cytidine 5'-diphospho)-2-C-methyl-D-erythritol + ATP <=> 2-Phospho-4-(cytidine 5'-diphospho)-2-C-methyl-D-erythritol + ADP (R05634, EC 2.7.1.148). Catalysed by 4-diphosphocytidyl-2-C-methyl-D-erythritol kinase: A6122_0803.
5) 2-Phospho-4-(cytidine 5'-diphospho)-2-C-methyl-D-erythritol <=> 2-C-Methyl-D-erythritol 2,4-cyclodiphosphate. 2-Phospho-4-(cytidine 5'-diphospho)-2-C-methyl-D-erythritol <=> 2-C-Methyl-D-erythritol 2,4-cyclodiphosphate + CMP (R05637, EC 4.6.1.12). Catalysed by 2-C-methyl-D-erythritol 4-phosphate cytidylyltransferase / 2-C-methyl-D-erythritol 2,4-cyclodiphosphate synthase: A6122_0736.
6) 2-C-Methyl-D-erythritol 2,4-cyclodiphosphate <=> 1-Hydroxy-2-methyl-2-butenyl 4-diphosphate. 2-C-Methyl-D-erythritol 2,4-cyclodiphosphate + 2 Reduced ferredoxin <=> 1-Hydroxy-2-methyl-2-butenyl 4-diphosphate + H2O + 2 Oxidized ferredoxin (R08689, EC 1.17.7.1). Catalysed by (E)-4-hydroxy-3-methylbut-2-enyl-diphosphate synthase: A6122_1698. Alternatively: 1-Hydroxy-2-methyl-2-butenyl 4-diphosphate + H2O + Oxidized flavodoxin <=> 2-C-Methyl-D-erythritol 2,4-cyclodiphosphate + Reduced flavodoxin (R10859, EC 1.17.7.3). Catalysed by (E)-4-hydroxy-3-methylbut-2-enyl-diphosphate synthase: A6122_1698.
7) 1-Hydroxy-2-methyl-2-butenyl 4-diphosphate <=> Isopentenyl diphosphate. 1-Hydroxy-2-methyl-2-butenyl 4-diphosphate + 2 Reduced ferredoxin + 2 H+ <=> Isopentenyl diphosphate + 2 Oxidized ferredoxin + H2O (R05884, EC 1.17.7.4). Catalysed by 4-hydroxy-3-methylbut-2-en-1-yl diphosphate reductase: A6122_1821.
8) Isopentenyl diphosphate <=> Dimethylallyl diphosphate (R01123, EC 5.3.3.2). Catalysed by isopentenyl-diphosphate Delta-isomerase: A6122_0374.

Deoxyribonucleotide biosynthesis, ADP/GDP/CDP/UDP => dATP/dGTP/dCTP/dUTP (module M00053, complete in this genome)
1) ADP <=> dADP. dADP + Thioredoxin disulfide + H2O <=> Thioredoxin + ADP (R02017, EC 1.17.4.1). Catalysed by ribonucleoside-diphosphate reductase alpha chain: A6122_2255; ribonucleoside-diphosphate reductase beta chain: A6122_2254.
2) dADP <=> dATP. ATP + dADP <=> ADP + dATP (R01137, EC 2.7.4.6). Catalysed by nucleoside-diphosphate kinase: A6122_1401.
3) New starting compound: GDP <=> dGDP. dGDP + Thioredoxin disulfide + H2O <=> GDP + Thioredoxin (R02019, EC 1.17.4.1). Catalysed by ribonucleoside-diphosphate reductase alpha chain: A6122_2255; ribonucleoside-diphosphate reductase beta chain: A6122_2254.
4) dGDP <=> dGTP. ATP + dGDP <=> ADP + dGTP (R01857, EC 2.7.4.6). Catalysed by nucleoside-diphosphate kinase: A6122_1401.
5) New starting compound: CDP <=> dCDP. dCDP + Thioredoxin disulfide + H2O <=> Thioredoxin + CDP (R02024, EC 1.17.4.1). Catalysed by ribonucleoside-diphosphate reductase alpha chain: A6122_2255; ribonucleoside-diphosphate reductase beta chain: A6122_2254.
6) dCDP <=> dCTP. ATP + dCDP <=> ADP + dCTP (R02326, EC 2.7.4.6). Catalysed by nucleoside-diphosphate kinase: A6122_1401.
7) New starting compound: UDP <=> dUDP. dUDP + Thioredoxin disulfide + H2O <=> Thioredoxin + UDP (R02018, EC 1.17.4.1). Catalysed by ribonucleoside-diphosphate reductase alpha chain: A6122_2255; ribonucleoside-diphosphate reductase beta chain: A6122_2254.
8) dUDP <=> dUTP. ATP + dUDP <=> ADP + dUTP (R02331, EC 2.7.4.6). Catalysed by nucleoside-diphosphate kinase: A6122_1401.

Methylcitrate cycle (module M00982, complete in this genome)
1) Oxaloacetate + Propanoyl-CoA <=> 2-Methylcitrate. 2-Methylcitrate + CoA <=> Propanoyl-CoA + Oxaloacetate + H2O (R00931, EC 2.3.3.5). Catalysed by 2-methylcitrate synthase: A6122_1423.
2) 2-Methylcitrate <=> 2-Methyl-trans-aconitate. Reaction R11263.
3) 2-Methyl-trans-aconitate <=> (Z)-But-2-ene-1,2,3-tricarboxylate. Reaction R11264.
  Alternative to steps 2-3: 2-Methylcitrate <=> (Z)-But-2-ene-1,2,3-tricarboxylate. 2-Methylcitrate <=> (Z)-But-2-ene-1,2,3-tricarboxylate + H2O (R04424, EC 4.2.1.79). Catalysed by 2-methylcitrate dehydratase: A6122_0295.
4) (Z)-But-2-ene-1,2,3-tricarboxylate <=> (2S,3R)-3-Hydroxybutane-1,2,3-tricarboxylate. (2S,3R)-3-Hydroxybutane-1,2,3-tricarboxylate <=> (Z)-But-2-ene-1,2,3-tricarboxylate + H2O (R04425, EC 4.2.1.99). Catalysed by aconitate hydratase A / 2-methylisocitrate dehydratase: A6122_1359.
5) (2S,3R)-3-Hydroxybutane-1,2,3-tricarboxylate <=> Succinate. (2S,3R)-3-Hydroxybutane-1,2,3-tricarboxylate <=> Pyruvate + Succinate (R00409, EC 4.1.3.30). Catalysed by methylisocitrate lyase: A6122_1424.
6) Succinate <=> Fumarate. Reaction R02164 (A6122_1970, A6122_1971, A6122_1968, A6122_1969), as in step 8 of module M00009.
7) Fumarate <=> (S)-Malate. Reaction R01082 (A6122_1826), as in step 9 of module M00009.
8) (S)-Malate <=> Oxaloacetate. Reaction R00342 (A6122_2499), as in step 10 of module M00009. Alternatively: Reaction R00361 (A6122_2161), as in step 10 of module M00009.

UDP-MurNAc biosynthesis, Fru-6P => UDP-MurNAc (module M00995, complete in this genome)
1) D-Fructose 6-phosphate <=> D-Glucosamine 6-phosphate. L-Glutamine + D-Fructose 6-phosphate <=> L-Glutamate + D-Glucosamine 6-phosphate (R00768, EC 2.6.1.16). Catalysed by glutamine---fructose-6-phosphate transaminase (isomerizing): A6122_0619.
2) D-Glucosamine 6-phosphate <=> alpha-D-Glucosamine 1-phosphate. alpha-D-Glucosamine 1-phosphate <=> D-Glucosamine 6-phosphate (R02060, EC 5.4.2.10). Catalysed by phosphoglucosamine mutase: A6122_0617.
3) alpha-D-Glucosamine 1-phosphate <=> N-Acetyl-alpha-D-glucosamine 1-phosphate. Acetyl-CoA + alpha-D-Glucosamine 1-phosphate <=> CoA + N-Acetyl-alpha-D-glucosamine 1-phosphate (R05332, EC 2.3.1.157). Catalysed by bifunctional UDP-N-acetylglucosamine pyrophosphorylase / glucosamine-1-phosphate N-acetyltransferase: A6122_0807.
4) N-Acetyl-alpha-D-glucosamine 1-phosphate <=> UDP-N-acetyl-alpha-D-glucosamine. UTP + N-Acetyl-alpha-D-glucosamine 1-phosphate <=> Diphosphate + UDP-N-acetyl-alpha-D-glucosamine (R00416, EC 2.7.7.23). Catalysed by bifunctional UDP-N-acetylglucosamine pyrophosphorylase / glucosamine-1-phosphate N-acetyltransferase: A6122_0807.
5) UDP-N-acetyl-alpha-D-glucosamine <=> UDP-N-acetyl-3-(1-carboxyvinyl)-D-glucosamine. Phosphoenolpyruvate + UDP-N-acetyl-alpha-D-glucosamine <=> UDP-N-acetyl-3-(1-carboxyvinyl)-D-glucosamine + Orthophosphate (R00660, EC 2.5.1.7). Catalysed by UDP-N-acetylglucosamine 1-carboxyvinyltransferase: A6122_1655.
6) UDP-N-acetyl-3-(1-carboxyvinyl)-D-glucosamine <=> UDP-N-acetylmuramate. UDP-N-acetylmuramate + NAD+ <=> UDP-N-acetyl-3-(1-carboxyvinyl)-D-glucosamine + NADH + H+ (R03191, EC 1.3.1.98). Catalysed by UDP-N-acetylmuramate dehydrogenase: A6122_2315. Alternatively: UDP-N-acetylmuramate + NADP+ <=> UDP-N-acetyl-3-(1-carboxyvinyl)-D-glucosamine + NADPH + H+ (R03192, EC 1.3.1.98). Catalysed by UDP-N-acetylmuramate dehydrogenase: A6122_2315.

Threonine biosynthesis, aspartate => homoserine => threonine (module M00018, complete in this genome)
1) L-Aspartate <=> 4-Phospho-L-aspartate. Reaction R00480 (A6122_2163), as in step 1 of module M00016.
2) 4-Phospho-L-aspartate <=> L-Aspartate 4-semialdehyde. Reaction R02291 (A6122_2162), as in step 2 of module M00016.
3) L-Aspartate 4-semialdehyde <=> L-Homoserine. L-Homoserine + NAD+ <=> L-Aspartate 4-semialdehyde + NADH + H+ (R01773, EC 1.1.1.3). Catalysed by homoserine dehydrogenase: A6122_1754. Alternatively: L-Homoserine + NADP+ <=> L-Aspartate 4-semialdehyde + NADPH + H+ (R01775, EC 1.1.1.3). Catalysed by homoserine dehydrogenase: A6122_1754.
4) L-Homoserine <=> O-Phospho-L-homoserine. ATP + L-Homoserine <=> ADP + O-Phospho-L-homoserine (R01771, EC 2.7.1.39). Catalysed by homoserine kinase: A6122_1752.
5) O-Phospho-L-homoserine <=> L-Threonine. O-Phospho-L-homoserine + H2O <=> L-Threonine + Orthophosphate (R01466, EC 4.2.3.1). Catalysed by threonine synthase: A6122_1753.

Pyrimidine deoxyribonucleotide biosynthesis, UDP => dTTP (module M00938, complete in this genome)
1) UDP <=> dUDP. Reaction R02018 (A6122_2255, A6122_2254), as in step 7 of module M00053.
2) dUDP <=> dUTP. Reaction R02331 (A6122_1401), as in step 8 of module M00053.
3) dUTP <=> dUMP. dUTP + H2O <=> dUMP + Diphosphate (R02100, EC 3.6.1.23). Catalysed by dUTP diphosphatase: A6122_1362.
4) dUMP <=> dTMP. dUMP + 5,10-Methylenetetrahydrofolate <=> Dihydrofolate + dTMP (R02101, EC 2.1.1.45). Catalysed by thymidylate synthase: A6122_0386.
5) dTMP <=> dTDP. ATP + dTMP <=> ADP + dTDP (R02094, EC 2.7.4.9). Catalysed by dTMP kinase: A6122_2139.
6) dTDP <=> dTTP. ATP + dTDP <=> ADP + dTTP (R02093, EC 2.7.4.6). Catalysed by nucleoside-diphosphate kinase: A6122_1401.

Ornithine-ammonia cycle (module M00978, complete in this genome)
1) Ammonia <=> L-Glutamine. ATP + L-Glutamate + Ammonia <=> ADP + Orthophosphate + L-Glutamine (R00253, EC 6.3.1.2). Catalysed by glutamine synthetase: A6122_1381, A6122_1383.
2) L-Glutamine <=> Carbamoyl phosphate. 2 ATP + L-Glutamine + HCO3- + H2O <=> 2 ADP + Orthophosphate + L-Glutamate + Carbamoyl phosphate (R00575, EC 6.3.5.5). Catalysed by carbamoyl-phosphate synthase large subunit: A6122_1196; carbamoyl-phosphate synthase small subunit: A6122_1195.
3) Carbamoyl phosphate <=> L-Citrulline. Carbamoyl phosphate + L-Ornithine <=> Orthophosphate + L-Citrulline (R01398, EC 2.1.3.3). Catalysed by ornithine carbamoyltransferase: A6122_1030.
4) L-Citrulline <=> N-(L-Arginino)succinate. ATP + L-Citrulline + L-Aspartate <=> AMP + Diphosphate + N-(L-Arginino)succinate (R01954, EC 6.3.4.5). Catalysed by argininosuccinate synthase: A6122_1064.
5) N-(L-Arginino)succinate <=> L-Arginine. N-(L-Arginino)succinate <=> Fumarate + L-Arginine (R01086, EC 4.3.2.1). Catalysed by argininosuccinate lyase: A6122_1031.
6) L-Arginine <=> CO2 + Ammonia. L-Arginine + 2 H2O <=> L-Ornithine + CO2 + 2 Ammonia (R13308, EC 3.5.3.27). Catalysed by arginine dihydrolase: A6122_2574.

Ornithine biosynthesis, glutamate => ornithine (module M00028, complete in this genome)
1) L-Glutamate <=> N-Acetyl-L-glutamate. Acetyl-CoA + L-Glutamate <=> CoA + N-Acetyl-L-glutamate (R00259, EC 2.3.1.1). Catalysed by amino-acid N-acetyltransferase: A6122_2442; glutamate N-acetyltransferase / amino-acid N-acetyltransferase: A6122_1027; N-acetylglutamate synthase: A6122_0164.
2) N-Acetyl-L-glutamate <=> N-Acetyl-L-glutamate 5-phosphate. ATP + N-Acetyl-L-glutamate <=> ADP + N-Acetyl-L-glutamate 5-phosphate (R02649, EC 2.7.2.8). Catalysed by acetylglutamate kinase: A6122_1028.
3) N-Acetyl-L-glutamate 5-phosphate <=> N-Acetyl-L-glutamate 5-semialdehyde. N-Acetyl-L-glutamate 5-semialdehyde + Orthophosphate + NADP+ <=> N-Acetyl-L-glutamate 5-phosphate + NADPH + H+ (R03443, EC 1.2.1.38). Catalysed by N-acetyl-gamma-glutamyl-phosphate reductase: A6122_1026.
4) N-Acetyl-L-glutamate 5-semialdehyde <=> N-Acetylornithine. N-Acetylornithine + 2-Oxoglutarate <=> N-Acetyl-L-glutamate 5-semialdehyde + L-Glutamate (R02283, EC 2.6.1.11). Catalysed by acetylornithine/N-succinyldiaminopimelate aminotransferase: A6122_1029.
5) N-Acetylornithine <=> L-Ornithine. N-Acetylornithine + L-Glutamate <=> L-Ornithine + N-Acetyl-L-glutamate (R02282, EC 2.3.1.35). Catalysed by glutamate N-acetyltransferase / amino-acid N-acetyltransferase: A6122_1027.

Guanine ribonucleotide biosynthesis, IMP => GDP,GTP (module M00050, complete in this genome)
1) IMP <=> Xanthosine 5'-phosphate. IMP + NAD+ + H2O <=> Xanthosine 5'-phosphate + NADH + H+ (R01130, EC 1.1.1.205). Catalysed by IMP dehydrogenase: A6122_0648, A6122_0649.
2) Xanthosine 5'-phosphate <=> GMP. ATP + Xanthosine 5'-phosphate + Ammonia <=> AMP + Diphosphate + GMP (R01230, EC 6.3.5.2). Catalysed by GMP synthase (glutamine-hydrolysing): A6122_0659, A6122_2380. Alternatively: ATP + Xanthosine 5'-phosphate + L-Glutamine + H2O <=> AMP + Diphosphate + GMP + L-Glutamate (R01231, EC 6.3.5.2). Catalysed by GMP synthase (glutamine-hydrolysing): A6122_0659, A6122_2380.
3) GMP <=> GDP. ATP + GMP <=> ADP + GDP (R00332, EC 2.7.4.8). Catalysed by guanylate kinase: A6122_1198.
4) GDP <=> GTP. ATP + GDP <=> ADP + GTP (R00330, EC 2.7.4.6). Catalysed by nucleoside-diphosphate kinase: A6122_1401.

Pyrimidine ribonucleotide biosynthesis, UMP => UDP/UTP,CDP/CTP (module M00052, complete in this genome)
1) UMP <=> UDP. ATP + UMP <=> ADP + UDP (R00158, EC 2.7.4.22). Catalysed by uridylate kinase: A6122_1477.
2) UDP <=> UTP. ATP + UDP <=> ADP + UTP (R00156, EC 2.7.4.6). Catalysed by nucleoside-diphosphate kinase: A6122_1401.
3) UTP <=> CTP. ATP + UTP + Ammonia <=> ADP + Orthophosphate + CTP (R00571, EC 6.3.4.2). Catalysed by CTP synthase: A6122_1039. Alternatively: ATP + UTP + L-Glutamine + H2O <=> ADP + Orthophosphate + CTP + L-Glutamate (R00573, EC 6.3.4.2). Catalysed by CTP synthase: A6122_1039.
4) CTP <=> CDP. ATP + CDP <=> ADP + CTP (R00570, EC 2.7.4.6). Catalysed by nucleoside-diphosphate kinase: A6122_1401.

NAD biosynthesis, aspartate => quinolinate => NAD (module M00115, complete in this genome)
1) L-Aspartate <=> Iminoaspartate. L-Aspartate + Oxygen <=> Iminoaspartate + Hydrogen peroxide (R00481, EC 1.4.3.16). Catalysed by L-aspartate oxidase: A6122_1794.
2) Iminoaspartate <=> Quinolinate. Quinolinate + 2 H2O + Orthophosphate <=> Iminoaspartate + Glycerone phosphate (R04292, EC 2.5.1.72). Catalysed by quinolinate synthase: A6122_1793.
3) Quinolinate <=> Nicotinate D-ribonucleotide. Nicotinate D-ribonucleotide + Diphosphate + CO2 <=> Quinolinate + 5-Phospho-alpha-D-ribose 1-diphosphate (R03348, EC 2.4.2.19). Catalysed by nicotinate-nucleotide pyrophosphorylase (carboxylating): A6122_1795.
4) Nicotinate D-ribonucleotide <=> Deamino-NAD+. ATP + Nicotinate D-ribonucleotide <=> Diphosphate + Deamino-NAD+ (R03005, EC 2.7.7.18). Catalysed by nicotinate-nucleotide adenylyltransferase: A6122_1392.
5) Deamino-NAD+ <=> NAD+. ATP + Deamino-NAD+ + Ammonia <=> AMP + Diphosphate + NAD+ (R00189, EC 6.3.1.5). Catalysed by NAD+ synthase: A6122_0157.

Coenzyme A biosynthesis, pantothenate => CoA (module M00120, complete in this genome)
1) Pantothenate <=> D-4'-Phosphopantothenate. ATP + Pantothenate <=> ADP + D-4'-Phosphopantothenate (R03018, EC 2.7.1.33). Catalysed by type I pantothenate kinase: A6122_0618.
2) D-4'-Phosphopantothenate <=> (R)-4'-Phosphopantothenoyl-L-cysteine. CTP + D-4'-Phosphopantothenate + L-Cysteine <=> CMP + Diphosphate + (R)-4'-Phosphopantothenoyl-L-cysteine (R04231, EC 6.3.2.5). Catalysed by phosphopantothenoylcysteine decarboxylase / phosphopantothenate---cysteine ligase: A6122_1200.
3) (R)-4'-Phosphopantothenoyl-L-cysteine <=> Pantetheine 4'-phosphate. (R)-4'-Phosphopantothenoyl-L-cysteine <=> Pantetheine 4'-phosphate + CO2 (R03269, EC 4.1.1.36). Catalysed by phosphopantothenoylcysteine decarboxylase / phosphopantothenate---cysteine ligase: A6122_1200.
4) Pantetheine 4'-phosphate <=> Dephospho-CoA. ATP + Pantetheine 4'-phosphate <=> Diphosphate + Dephospho-CoA (R03035, EC 2.7.7.3). Catalysed by pantetheine-phosphate adenylyltransferase: A6122_1640.
5) Dephospho-CoA <=> CoA. ATP + Dephospho-CoA <=> ADP + CoA (R00130, EC 2.7.1.24). Catalysed by dephospho-CoA kinase: A6122_1235.

Adenine ribonucleotide biosynthesis, IMP => ADP,ATP (module M00049, complete in this genome)
1) IMP <=> N6-(1,2-Dicarboxyethyl)-AMP. GTP + IMP + L-Aspartate <=> GDP + Orthophosphate + N6-(1,2-Dicarboxyethyl)-AMP (R01135, EC 6.3.4.4). Catalysed by adenylosuccinate synthase: A6122_0213.
2) N6-(1,2-Dicarboxyethyl)-AMP <=> AMP. N6-(1,2-Dicarboxyethyl)-AMP <=> Fumarate + AMP (R01083, EC 4.3.2.2). Catalysed by adenylosuccinate lyase: A6122_0271.
3) AMP <=> ADP. ATP + AMP <=> 2 ADP (R00127, EC 2.7.4.3). Catalysed by adenylate kinase: A6122_0596, A6122_1225.
